One subsystem of vh2_transposed_filled_constrained (YahyaFarooqi/AntiGEM), a genome-scale metabolic model of Bacillus subtilis subsp. subtilis str. 168: 11 reactions and 16 genes.
The model file names no subsystems; reactions are grouped by the subsystem or pathway that their identifiers have in BiGG, VMH, KEGG or MetaCyc, so a group may be only a fragment of its pathway.

- N-Acetyl-L-glutamate + ATP -> N-Acetyl-L-glutamyl 5-phosphate + ADP in the cytosol. Acetylglutamate kinase (EC 2.7.2.8), encoded by argB.
- N-Acetyl-L-glutamate 5-semialdehyde + NADP+ + Phosphate <-> N-Acetyl-L-glutamyl 5-phosphate + H+ + NADPH in the cytosol. N-acetyl-g-glutamyl-phosphate reductase (EC 1.2.1.38), encoded by argC.
- N2-Acetyl-L-ornithine + 2-Oxoglutarate <-> N-Acetyl-L-glutamate 5-semialdehyde + L-Glutamate in the cytosol. Acetylornithine transaminase (EC 2.6.1.11), encoded by argD.
- ATP + L-Glutamate -> ADP + L-Glutamate 5-phosphate in the cytosol. Glutamate 5-kinase (EC 2.7.2.11), encoded by proB or proJ.
- L-Glutamate 5-phosphate + H+ + NADPH -> L-Glutamate 5-semialdehyde + NADP+ + Phosphate in the cytosol. Glutamate-5-semialdehyde dehydrogenase (EC 1.2.1.41), encoded by proA.
- L-Glutamate 5-semialdehyde <-> 1-Pyrroline-5-carboxylate + H2O + H+ in the cytosol. L-glutamate 5-semialdehyde dehydratase (spontaneous), no gene assigned.
- 1-Pyrroline-5-carboxylate + 2 H+ + NADPH -> NADP+ + L-Proline in the cytosol. Pyrroline-5-carboxylate reductase (EC 1.5.1.2), encoded by proCC or proH or proI.
- NAD+ + L-Proline -> 1-Pyrroline-5-carboxylate + 2 H+ + NADH in the cytosol. Proline oxidase  L proline  NAD (EC 1.5.1.2, 1.5.99.8), encoded by putB.
- L-Aspartate + ATP + L-Citrulline <-> AMP + N(omega)-(L-Arginino)succinate + H+ + Diphosphate in the cytosol. Argininosuccinate synthase (EC 6.3.4.5), encoded by argG.
- N(omega)-(L-Arginino)succinate <-> L-Arginine + Fumarate in the cytosol. Argininosuccinate lyase (EC 4.3.2.1), encoded by argH.
- 2 ATP + L-Glutamine + H2O + Bicarbonate -> 2 ADP + Carbamoyl phosphate + L-Glutamate + 2 H+ + Phosphate in the cytosol. Carbamoyl-phosphate synthase (glutamine-hydrolysing) (EC 6.3.5.5), encoded by (carA and carB) or (pyrAA and pyrAB).

Genes: argB, argD, argH, argG, argC, carA, carB, pyrAA, pyrAB, proA, proB, proJ, putB, proCC, proH, proI

Subsystem: Arginine and proline metabolism